One subsystem of 459_or_mb1_mdr_rdr_dp_mb2_lib_bz_fix (JorgeAEP/JorgeEspejel_MasterThesis), a genome-scale metabolic model of an organism or community that the file does not name: 7 reactions and 12 genes.
The model file names no subsystems; reactions are grouped by the subsystem or pathway that their identifiers have in BiGG, VMH, KEGG or MetaCyc, so a group may be only a fragment of its pathway.

1. 2-dehydro-3-deoxy-phosphogluconate aldolase, EC 4.1.3.16, 4.1.3.42
   4 Hydroxy 2 oxoglutarate <=> Glyoxylate + Pyruvate  (cytosol)
   Genes: FOINLA_02119

2. Glyoxylate oxidase
   Glyoxylate + H2O + NAD+ => 2 H+ + NADH + Oxalate  (cytosol)
   Genes: FOINLA_00408

3. Serine-glyoxilate aminotransferase, EC 2.6.1.45
   Glyoxylate + L-Serine <=> Glycine + Hydroxypyruvate  (cytosol)

4. Glycine oxidase, EC 1.4.3.19, 1.4.3.3
   Glycine + H2O + O2 => Glyoxylate + Hydrogen peroxide + Ammonium  (cytosol)
   Genes: FOINLA_00567 or FOINLA_05896

5. Glycolate oxidase, EC 1.1.3.15
   Glycolate + O2 => Glyoxylate + Hydrogen peroxide  (cytosol)
   Genes: FOINLA_05884 or (FOINLA_03367 and FOINLA_03368 and FOINLA_03370)

6. (3R)-3-Hydroxybutanoyl-CoA hydro-lyase, EC 4.2.1.55
   (R)-3-Hydroxybutyryl-CoA <=> Crotonoyl-CoA + H2O  (cytosol)
   Genes: FOINLA_02077 or FOINLA_02522 or FOINLA_05010

7. Tartronate semialdehyde reductase (NADP)
   2-Hydroxy-3-oxopropanoate + H+ + NADPH => (R)-Glycerate + NADP+  (cytosol)
   Genes: FOINLA_01067

Genes: FOINLA_02119, FOINLA_00408, FOINLA_05884, FOINLA_03367, FOINLA_03368, FOINLA_03370, FOINLA_00567, FOINLA_05896, FOINLA_02077, FOINLA_02522, FOINLA_05010, FOINLA_01067

Subsystem: Glyoxylate and dicarboxylate metabolism